# Sulfur cycle - Desulfobacca acetoxidans
KEGG pathway dao01320
Organism: Desulfobacca acetoxidans (Prokaryotes > Bacteria > Thermodesulfobacteriota > Desulfobacca)
The steps and any description are KEGG's general ones. This genome's genes are matched to them by orthology.
Only part of this genome's gene assignments is listed here.
Class: Pathway map

Dissimilatory sulfate reduction, sulfate => H2S (module M00596, partly present)
1. Sulfate => Adenylyl sulfate. ATP + Sulfate <=> Diphosphate + Adenylyl sulfate (R00529, EC 2.7.7.4). Catalysed by sulfate adenylyltransferase: Desac_0738.
2. Adenylyl sulfate => Sulfite. AMP + Sulfite + FAD <=> Adenylyl sulfate + FADH2 (R08553, EC 1.8.99.2). Catalysed by adenylylsulfate reductase, subunit A: Desac_0736; adenylylsulfate reductase, subunit B: Desac_0737.
3. Sulfite => Protein-trisulfide. Protein-trisulfide + NAD+ + 3 H2O <=> Protein dithiol + Sulfite + NADH + H+ (R00861, EC 1.8.1.22). Catalysed by dissimilatory sulfite reductase alpha subunit: Desac_1623; dissimilatory sulfite reductase beta subunit: Desac_1622.
4. Protein-trisulfide => Hydrogen sulfide. Hydrogen sulfide + Protein dithiol + 2 p-Benzoquinone <=> Protein-trisulfide + 2 Hydroquinone (R13227, EC 1.8.5.10). Catalysed by [DsrC]-trisulfide reductase subunit M: Desac_2730; [DsrC]-trisulfide reductase subunit K: Desac_2729.
